Protein export - Bacillus sp. BS34A
KEGG pathway bacl03060
Organism: Bacillus sp. BS34A (Prokaryotes > Bacteria > Bacilli > Bacillus)
Projected from a reference pathway through KEGG orthologs, so not all of it need apply to this organism.
Class: Genetic Information Processing > Folding, sorting and degradation

Genes
* secY (BS34A_01710): protein translocase subunit SecY [K03076]
* secE (BS34A_01340): preprotein translocase subunit SecE [K03073]
* secG (BS34A_36700): protein-export membrane protein SecG [K03075]
* secDF (BS34A_30180): protein translocase subunit SecDF [K12257]
* yajC (BS34A_30230): preprotein translocase subunit YajC [K03210]
* yqjG (BS34A_26240): membrane protein insertase MisCB [K03217]
* spoIIIJ (BS34A_44420): membrane protein insertase MisCA [K03217]
* secA (BS34A_38400): protein translocase subunit SecA [K03070; EC 7.4.2.8]
* ffh (BS34A_17660): signal recognition particle protein [K03106; EC 3.6.5.4]
* BS34A_00270: Archaea_SRP [K01983]
* BS34A_00280: Bacteria_large_SRP [K01983]
* ftsY (BS34A_17630): signal recognition particle receptor FtsY [K03110]
* tatAY (BS34A_06920): Sec-independent protein translocase protein TatAy [K03116]
* tatAD (BS34A_03180): Sec-independent protein translocase protein TatAd [K03116]
* tatAC (BS34A_19630): Sec-independent protein translocase protein TatAc [K03116]
* tatCY (BS34A_06930): Sec-independent protein translocase protein TatCy [K03118]
* tatCD (BS34A_03190): Sec-independent protein translocase protein TatCd [K03118]
* sipV (BS34A_11630): signal peptidase I V [K03100; EC 3.4.21.89]
* sipS (BS34A_25620): signal peptidase I S [K03100; EC 3.4.21.89]
* sipU (BS34A_04610): signal peptidase I U [K03100; EC 3.4.21.89]
* sipT (BS34A_16000): signal peptidase I T [K03100; EC 3.4.21.89]
* lspA (BS34A_17090): lipoprotein signal peptidase [K03101; EC 3.4.23.36]
* sipW (BS34A_27020): signal peptidase I W [K13280; EC 3.4.21.89]
